A KEGG organism pathway
Organism: Chloroflexus aurantiacus Y-400-fl (Prokaryotes > Bacteria > Chloroflexota > Chloroflexus) (part 2 of 8)
The steps and any description are KEGG's general ones. This genome's genes are matched to them by orthology.

Reaction sequence 8:
3. Adenosyl cobyrinate hexaamide <=> Adenosyl cobinamide. ATP + Adenosyl cobyrinate hexaamide + (R)-1-Aminopropan-2-ol <=> ADP + Orthophosphate + Adenosyl cobinamide (R07302, EC 6.3.1.10). Catalysed by adenosylcobinamide-phosphate synthase: Chy400_2782.
4. Adenosyl cobinamide <=> Adenosyl cobinamide phosphate. Adenosyl cobinamide + ATP <=> Adenosyl cobinamide phosphate + ADP (R05221, EC 2.7.1.156). Catalysed by adenosylcobinamide kinase / adenosylcobinamide-phosphate guanylyltransferase: Chy400_2769. Alternatively: Adenosyl cobinamide + GTP <=> Adenosyl cobinamide phosphate + GDP (R06558, EC 2.7.1.156). Catalysed by adenosylcobinamide kinase / adenosylcobinamide-phosphate guanylyltransferase: Chy400_2769.
  Alternative to steps 3-4: Adenosyl cobyrinate hexaamide <=> Adenosyl cobinamide phosphate. Adenosyl cobyrinate hexaamide + D-1-Aminopropan-2-ol O-phosphate + ATP <=> Adenosyl cobinamide phosphate + ADP + Orthophosphate (R06529, EC 6.3.1.10). Catalysed by adenosylcobinamide-phosphate synthase: Chy400_2782.
5. Adenosyl cobinamide phosphate <=> Adenosine-GDP-cobinamide. Adenosyl cobinamide phosphate + GTP <=> Adenosine-GDP-cobinamide + Diphosphate (R05222, EC 2.7.7.62). Catalysed by adenosylcobinamide kinase / adenosylcobinamide-phosphate guanylyltransferase: Chy400_2769.
6. New starting compound: Dimethylbenzimidazole <=> N1-(5-Phospho-alpha-D-ribosyl)-5,6-dimethylbenzimidazole. Nicotinate D-ribonucleotide + Dimethylbenzimidazole <=> Nicotinate + N1-(5-Phospho-alpha-D-ribosyl)-5,6-dimethylbenzimidazole + H+ (R04148, EC 2.4.2.21). Catalysed by nicotinate-nucleotide--dimethylbenzimidazole phosphoribosyltransferase: Chy400_2787.
7. N1-(5-Phospho-alpha-D-ribosyl)-5,6-dimethylbenzimidazole <=> alpha-Ribazole. N1-(5-Phospho-alpha-D-ribosyl)-5,6-dimethylbenzimidazole + H2O <=> alpha-Ribazole + Orthophosphate (R04594, EC 3.1.3.73). Catalysed by alpha-ribazole phosphatase: Chy400_1312.
8. Adenosine-GDP-cobinamide + alpha-Ribazole <=> Cobamide coenzyme. Cobamide coenzyme + GMP <=> Adenosine-GDP-cobinamide + alpha-Ribazole (R05223, EC 2.7.8.26). Catalysed by adenosylcobinamide-GDP ribazoletransferase: Chy400_1311.

Reaction sequence 9 (genes listed for only part of it):
1. L-Aspartate <=> 4-Phospho-L-aspartate. ATP + L-Aspartate <=> ADP + 4-Phospho-L-aspartate (R00480, EC 2.7.2.4). Catalysed by aspartate kinase: Chy400_2118.
2. 4-Phospho-L-aspartate <=> L-Aspartate 4-semialdehyde. L-Aspartate 4-semialdehyde + Orthophosphate + NADP+ <=> 4-Phospho-L-aspartate + NADPH + H+ (R02291, EC 1.2.1.11). Catalysed by aspartate-semialdehyde dehydrogenase: Chy400_0231.
3. L-Aspartate 4-semialdehyde <=> L-Homoserine. L-Homoserine + NAD+ <=> L-Aspartate 4-semialdehyde + NADH + H+ (R01773, EC 1.1.1.3). Catalysed by homoserine dehydrogenase: Chy400_2076, Chy400_3600; bifunctional aspartokinase / homoserine dehydrogenase 1: Chy400_2118. Alternatively: L-Homoserine + NADP+ <=> L-Aspartate 4-semialdehyde + NADPH + H+ (R01775, EC 1.1.1.3). Catalysed by homoserine dehydrogenase: Chy400_2076, Chy400_3600; bifunctional aspartokinase / homoserine dehydrogenase 1: Chy400_2118.
4. L-Homoserine <=> O-Succinyl-L-homoserine. Succinyl-CoA + L-Homoserine <=> CoA + O-Succinyl-L-homoserine (R01777, EC 2.3.1.46). Catalysed by homoserine O-acetyltransferase/O-succinyltransferase: Chy400_3741.
5. O-Succinyl-L-homoserine <=> L-Cystathionine. O-Succinyl-L-homoserine + L-Cysteine <=> L-Cystathionine + Succinate (R03260, EC 2.5.1.48). Catalysed by cystathionine gamma-synthase: Chy400_1581, Chy400_2028.
6. From the product of step 3: L-Homoserine <=> O-Phospho-L-homoserine. ATP + L-Homoserine <=> ADP + O-Phospho-L-homoserine (R01771, EC 2.7.1.39). Catalysed by homoserine kinase type II: Chy400_3557.
7. O-Phospho-L-homoserine <=> L-Cystathionine. Reaction R13363. No gene is listed for this step.
8. L-Cystathionine <=> L-Homocysteine. L-Cystathionine + H2O <=> L-Homocysteine + Ammonia + Pyruvate (R01286, EC 4.4.1.13). Catalysed by cysteine-S-conjugate beta-lyase: Chy400_1785.
9. L-Homocysteine <=> L-Methionine. 5-Methyltetrahydrofolate + L-Homocysteine <=> Tetrahydrofolate + L-Methionine (R00946, EC 2.1.1.13). Catalysed by 5-methyltetrahydrofolate--homocysteine methyltransferase: Chy400_4231.

Reaction sequence 10:
1. ADP <=> dADP. dADP + Thioredoxin disulfide + H2O <=> Thioredoxin + ADP (R02017, EC 1.17.4.1). Catalysed by ribonucleoside-diphosphate reductase alpha chain: Chy400_1894; ribonucleoside-diphosphate reductase beta chain: Chy400_3592.
2. dADP <=> dATP. ATP + dADP <=> ADP + dATP (R01137, EC 2.7.4.6). Catalysed by nucleoside-diphosphate kinase: Chy400_0752.
3. New starting compound: GDP <=> dGDP. dGDP + Thioredoxin disulfide + H2O <=> GDP + Thioredoxin (R02019, EC 1.17.4.1). Catalysed by ribonucleoside-diphosphate reductase alpha chain: Chy400_1894; ribonucleoside-diphosphate reductase beta chain: Chy400_3592.
4. dGDP <=> dGTP. ATP + dGDP <=> ADP + dGTP (R01857, EC 2.7.4.6). Catalysed by nucleoside-diphosphate kinase: Chy400_0752.
5. New starting compound: CDP <=> dCDP. dCDP + Thioredoxin disulfide + H2O <=> Thioredoxin + CDP (R02024, EC 1.17.4.1). Catalysed by ribonucleoside-diphosphate reductase alpha chain: Chy400_1894; ribonucleoside-diphosphate reductase beta chain: Chy400_3592.
6. dCDP <=> dCTP. ATP + dCDP <=> ADP + dCTP (R02326, EC 2.7.4.6). Catalysed by nucleoside-diphosphate kinase: Chy400_0752.
7. New starting compound: UDP <=> dUDP. dUDP + Thioredoxin disulfide + H2O <=> Thioredoxin + UDP (R02018, EC 1.17.4.1). Catalysed by ribonucleoside-diphosphate reductase alpha chain: Chy400_1894; ribonucleoside-diphosphate reductase beta chain: Chy400_3592.
8. dUDP <=> dUTP. ATP + dUDP <=> ADP + dUTP (R02331, EC 2.7.4.6). Catalysed by nucleoside-diphosphate kinase: Chy400_0752.

Reaction sequence 11 (genes listed for only part of it):
1. Geranylgeranyl diphosphate <=> Prephytoene diphosphate. 2 Geranylgeranyl diphosphate <=> Diphosphate + Prephytoene diphosphate (R02065, EC 2.5.1.32). Catalysed by 15-cis-phytoene synthase: Chy400_2901.
2. Prephytoene diphosphate <=> 15-cis-Phytoene. Prephytoene diphosphate <=> Diphosphate + 15-cis-Phytoene (R04218, EC 2.5.1.32). Catalysed by 15-cis-phytoene synthase: Chy400_2901.
3. 15-cis-Phytoene <=> 15,9'-dicis-Phytofluene. 15-cis-Phytoene + Plastoquinone <=> 15,9'-dicis-Phytofluene + Plastoquinol (R09653, EC 1.3.5.5). Catalysed by 15-cis-phytoene desaturase: Chy400_2535.
4. 15,9'-dicis-Phytofluene <=> 9,15,9'-tricis-zeta-Carotene. 15,9'-dicis-Phytofluene + Plastoquinone <=> 9,15,9'-tricis-zeta-Carotene + Plastoquinol (R09654, EC 1.3.5.5). Catalysed by 15-cis-phytoene desaturase: Chy400_2535.
5. 9,15,9'-tricis-zeta-Carotene <=> 9,9'-dicis-zeta-Carotene. Reaction R09655. No gene is listed for this step.
6. 9,9'-dicis-zeta-Carotene <=> 7,9,9'-tricis-Neurosporene. Reaction R09656. No gene is listed for this step.
7. 7,9,9'-tricis-Neurosporene <=> 7,9,7',9'-tetracis-Lycopene. Reaction R09658. No gene is listed for this step.
8. 7,9,7',9'-tetracis-Lycopene <=> Lycopene. Reaction R07512. No gene is listed for this step.
9. From the product of step 2: 15-cis-Phytoene <=> all-trans-Phytofluene. 15-cis-Phytoene + Acceptor <=> all-trans-Phytofluene + Reduced acceptor (R09692, EC 1.3.99.28, 1.3.99.29, 1.3.99.31). Catalysed by phytoene desaturase: Chy400_1535, Chy400_2611.
10. all-trans-Phytofluene <=> all-trans-zeta-Carotene. all-trans-Phytofluene + Acceptor <=> all-trans-zeta-Carotene + Reduced acceptor (R04787, EC 1.3.5.5, 1.3.99.28, 1.3.99.29, 1.3.99.31). Catalysed by 15-cis-phytoene desaturase: Chy400_2535; phytoene desaturase: Chy400_1535, Chy400_2611.
11. all-trans-zeta-Carotene <=> all-trans-Neurosporene. all-trans-zeta-Carotene + Reduced acceptor + Oxygen <=> all-trans-Neurosporene + 2 H2O + Acceptor (R04798, EC 1.3.99.26, 1.3.99.28, 1.3.99.31). Catalysed by phytoene desaturase: Chy400_1535, Chy400_2611.
12. all-trans-Neurosporene <=> Lycopene. all-trans-Neurosporene + Reduced acceptor + Oxygen <=> Lycopene + Acceptor + 2 H2O (R04800, EC 1.3.99.26, 1.3.99.31). Catalysed by phytoene desaturase: Chy400_1535, Chy400_2611.

Reaction sequence 12 (genes listed for only part of it):
1. Acetyl-CoA + Oxaloacetate <=> Citrate. Reaction R00351 (Chy400_4112), as in step 1 of reaction sequence 3.
2. Citrate <=> cis-Aconitate. Reaction R01325 (Chy400_3402), as in step 2 of reaction sequence 3.
3. cis-Aconitate <=> Isocitrate. Reaction R01900 (Chy400_3402), as in step 2 of reaction sequence 3.
4. Isocitrate <=> Glyoxylate. Isocitrate <=> Succinate + Glyoxylate (R00479, EC 4.1.3.1). Catalysed by isocitrate/methylisocitrate lyase: Chy400_4203.
5. Acetyl-CoA + Glyoxylate <=> (S)-Malate. (S)-Malate + CoA <=> Acetyl-CoA + H2O + Glyoxylate (R00472, EC 2.3.3.9). Catalysed by malate synthase: Chy400_3214. Alternatively: Reaction R00473 (Chy400_0187), as in step 14 of reaction sequence 2. Then: L-Malyl-CoA + H2O <=> (S)-Malate + CoA (R10612). No gene is listed for this reaction.
6. (S)-Malate <=> Oxaloacetate. Reaction R00342 (Chy400_0980), as in step 10 of reaction sequence 3.

Reaction sequence 13:
1. Chorismate <=> Anthranilate. Chorismate + Ammonia <=> Anthranilate + Pyruvate + H2O (R00985, EC 4.1.3.27). Catalysed by anthranilate synthase component I: Chy400_1529; anthranilate synthase component II: Chy400_1875. Alternatively: Chorismate + L-Glutamine <=> Anthranilate + Pyruvate + L-Glutamate (R00986, EC 4.1.3.27). Catalysed by anthranilate synthase component I: Chy400_1529; anthranilate synthase component II: Chy400_1875.
2. Anthranilate <=> N-(5-Phospho-D-ribosyl)anthranilate. N-(5-Phospho-D-ribosyl)anthranilate + Diphosphate <=> Anthranilate + 5-Phospho-alpha-D-ribose 1-diphosphate (R01073, EC 2.4.2.18). Catalysed by anthranilate phosphoribosyltransferase: Chy400_1896.
3. N-(5-Phospho-D-ribosyl)anthranilate <=> 1-(2-Carboxyphenylamino)-1-deoxy-D-ribulose 5-phosphate (R03509, EC 5.3.1.24). Catalysed by phosphoribosylanthranilate isomerase: Chy400_2927.
4. 1-(2-Carboxyphenylamino)-1-deoxy-D-ribulose 5-phosphate <=> Indoleglycerol phosphate. 1-(2-Carboxyphenylamino)-1-deoxy-D-ribulose 5-phosphate <=> Indoleglycerol phosphate + CO2 + H2O (R03508, EC 4.1.1.48). Catalysed by indole-3-glycerol phosphate synthase: Chy400_1511.
5. Indoleglycerol phosphate <=> L-Tryptophan. L-Serine + Indoleglycerol phosphate <=> L-Tryptophan + D-Glyceraldehyde 3-phosphate + H2O (R02722, EC 4.2.1.20). Catalysed by tryptophan synthase alpha chain: Chy400_0739; tryptophan synthase beta chain: Chy400_2924; tryptophan synthase beta chain: Chy400_1532.

Reaction sequence 14:
1. L-Glutamate <=> N-Acetyl-L-glutamate. Acetyl-CoA + L-Glutamate <=> CoA + N-Acetyl-L-glutamate (R00259, EC 2.3.1.1). Catalysed by amino-acid N-acetyltransferase: Chy400_3609; glutamate N-acetyltransferase / amino-acid N-acetyltransferase: Chy400_1372, Chy400_3612.
2. N-Acetyl-L-glutamate <=> N-Acetyl-L-glutamate 5-phosphate. ATP + N-Acetyl-L-glutamate <=> ADP + N-Acetyl-L-glutamate 5-phosphate (R02649, EC 2.7.2.8). Catalysed by acetylglutamate kinase: Chy400_3668.
3. N-Acetyl-L-glutamate 5-phosphate <=> N-Acetyl-L-glutamate 5-semialdehyde. N-Acetyl-L-glutamate 5-semialdehyde + Orthophosphate + NADP+ <=> N-Acetyl-L-glutamate 5-phosphate + NADPH + H+ (R03443, EC 1.2.1.38). Catalysed by N-acetyl-gamma-glutamyl-phosphate reductase: Chy400_3717.
4. N-Acetyl-L-glutamate 5-semialdehyde <=> N-Acetylornithine. N-Acetylornithine + 2-Oxoglutarate <=> N-Acetyl-L-glutamate 5-semialdehyde + L-Glutamate (R02283, EC 2.6.1.11). Catalysed by acetylornithine/N-succinyldiaminopimelate aminotransferase: Chy400_2094.
5. N-Acetylornithine <=> L-Ornithine. N-Acetylornithine + H2O <=> Acetate + L-Ornithine (R00669, EC 3.5.1.16). Catalysed by acetylornithine deacetylase: Chy400_2846. Alternatively: N-Acetylornithine + L-Glutamate <=> L-Ornithine + N-Acetyl-L-glutamate (R02282, EC 2.3.1.35). Catalysed by glutamate N-acetyltransferase / amino-acid N-acetyltransferase: Chy400_1372, Chy400_3612.

Reaction sequence 15:
1. L-2-Aminoadipate <=> LysW-gamma-L-alpha-aminoadipate. L-2-Aminoadipate + alpha-Aminoadipate carrier protein LysW + ATP <=> LysW-gamma-L-alpha-aminoadipate + ADP + Orthophosphate (R09775, EC 6.3.2.43). Catalysed by [lysine-biosynthesis-protein LysW]---L-2-aminoadipate ligase: Chy400_0359.
2. LysW-gamma-L-alpha-aminoadipate <=> LysW-gamma-L-alpha-aminoadipyl 6-phosphate. LysW-gamma-L-alpha-aminoadipate + ATP <=> LysW-gamma-L-alpha-aminoadipyl 6-phosphate + ADP (R09776, EC 2.7.2.17). Catalysed by [amino group carrier protein]-L-2-aminoadipate/L-glutamate 6-kinase: Chy400_1190.
3. LysW-gamma-L-alpha-aminoadipyl 6-phosphate <=> LysW-gamma-L-alpha-aminoadipate 6-semialdehyde. LysW-gamma-L-alpha-aminoadipyl 6-phosphate + NADPH + H+ <=> LysW-gamma-L-alpha-aminoadipate 6-semialdehyde + NADP+ + Orthophosphate (R09777, EC 1.2.1.103). Catalysed by [amino group carrier protein]-6-phospho-L-2-aminoadipate/5-phospho-L-glutamate reductase: Chy400_0360.
4. LysW-gamma-L-alpha-aminoadipate 6-semialdehyde <=> LysW-gamma-L-lysine. LysW-gamma-L-alpha-aminoadipate 6-semialdehyde + L-Glutamate <=> LysW-gamma-L-lysine + 2-Oxoglutarate (R09778, EC 2.6.1.118). Catalysed by [amino-group carrier protein]-gamma-(L-lysyl/L-ornithyl)-L-glutamate aminotransferase: Chy400_3943.
5. LysW-gamma-L-lysine <=> L-Lysine. LysW-gamma-L-lysine + H2O <=> L-Lysine + alpha-Aminoadipate carrier protein LysW (R09779, EC 3.5.1.130). Catalysed by [amino group carrier protein]-lysine/ornithine hydrolase: Chy400_1317.

Reaction sequence 16:
1. IMP <=> Xanthosine 5'-phosphate. IMP + NAD+ + H2O <=> Xanthosine 5'-phosphate + NADH + H+ (R01130, EC 1.1.1.205). Catalysed by IMP dehydrogenase: Chy400_0666.
2. Xanthosine 5'-phosphate <=> GMP. ATP + Xanthosine 5'-phosphate + Ammonia <=> AMP + Diphosphate + GMP (R01230, EC 6.3.5.2). Catalysed by GMP synthase (glutamine-hydrolysing): Chy400_1062. Alternatively: ATP + Xanthosine 5'-phosphate + L-Glutamine + H2O <=> AMP + Diphosphate + GMP + L-Glutamate (R01231, EC 6.3.5.2). Catalysed by GMP synthase (glutamine-hydrolysing): Chy400_1062.
3. GMP <=> GDP. ATP + GMP <=> ADP + GDP (R00332, EC 2.7.4.8). Catalysed by guanylate kinase: Chy400_1690.
4. GDP <=> GTP. ATP + GDP <=> ADP + GTP (R00330, EC 2.7.4.6). Catalysed by nucleoside-diphosphate kinase: Chy400_0752.

Reaction sequence 17:
1. UMP <=> UDP. ATP + UMP <=> ADP + UDP (R00158, EC 2.7.4.22). Catalysed by uridylate kinase: Chy400_3848.
2. UDP <=> UTP. ATP + UDP <=> ADP + UTP (R00156, EC 2.7.4.6). Catalysed by nucleoside-diphosphate kinase: Chy400_0752.
3. UTP <=> CTP. ATP + UTP + Ammonia <=> ADP + Orthophosphate + CTP (R00571, EC 6.3.4.2). Catalysed by CTP synthase: Chy400_1229. Alternatively: ATP + UTP + L-Glutamine + H2O <=> ADP + Orthophosphate + CTP + L-Glutamate (R00573, EC 6.3.4.2). Catalysed by CTP synthase: Chy400_1229.
4. CTP <=> CDP. ATP + CDP <=> ADP + CTP (R00570, EC 2.7.4.6). Catalysed by nucleoside-diphosphate kinase: Chy400_0752.

Reaction sequence 18:
1. 2-Oxoglutarate + Acetyl-CoA <=> (R)-2-Hydroxybutane-1,2,4-tricarboxylate. Acetyl-CoA + H2O + 2-Oxoglutarate <=> (R)-2-Hydroxybutane-1,2,4-tricarboxylate + CoA (R00271, EC 2.3.3.14). Catalysed by homocitrate synthase: Chy400_0353.
2. (R)-2-Hydroxybutane-1,2,4-tricarboxylate <=> (Z)-But-1-ene-1,2,4-tricarboxylate. (R)-2-Hydroxybutane-1,2,4-tricarboxylate <=> (Z)-But-1-ene-1,2,4-tricarboxylate + H2O (R03444, EC 4.2.1.114). Catalysed by methanogen homoaconitase large subunit: Chy400_0354; methanogen homoaconitase small subunit: Chy400_0355.
3. (Z)-But-1-ene-1,2,4-tricarboxylate <=> Homoisocitrate. Homoisocitrate <=> (Z)-But-1-ene-1,2,4-tricarboxylate + H2O (R04371, EC 4.2.1.114). Catalysed by methanogen homoaconitase large subunit: Chy400_0354; methanogen homoaconitase small subunit: Chy400_0355.
  Alternative to steps 2-3: (R)-2-Hydroxybutane-1,2,4-tricarboxylate <=> Homoisocitrate (R09720, EC 4.2.1.114). Catalysed by methanogen homoaconitase large subunit: Chy400_0354; methanogen homoaconitase small subunit: Chy400_0355.
4. Homoisocitrate <=> 2-Oxoadipate. Homoisocitrate + NAD+ <=> 2-Oxoadipate + CO2 + NADH + H+ (R01934, EC 1.1.1.87). Catalysed by homoisocitrate dehydrogenase: Chy400_0356.

Reaction sequence 19:
1. Pantothenate <=> D-4'-Phosphopantothenate. ATP + Pantothenate <=> ADP + D-4'-Phosphopantothenate (R03018, EC 2.7.1.33). Catalysed by type I pantothenate kinase: Chy400_2203.
2. D-4'-Phosphopantothenate <=> (R)-4'-Phosphopantothenoyl-L-cysteine. CTP + D-4'-Phosphopantothenate + L-Cysteine <=> CMP + Diphosphate + (R)-4'-Phosphopantothenoyl-L-cysteine (R04231, EC 6.3.2.5). Catalysed by phosphopantothenoylcysteine decarboxylase / phosphopantothenate---cysteine ligase: Chy400_3939.
3. (R)-4'-Phosphopantothenoyl-L-cysteine <=> Pantetheine 4'-phosphate. (R)-4'-Phosphopantothenoyl-L-cysteine <=> Pantetheine 4'-phosphate + CO2 (R03269, EC 4.1.1.36). Catalysed by phosphopantothenoylcysteine decarboxylase / phosphopantothenate---cysteine ligase: Chy400_3939.
4. Pantetheine 4'-phosphate <=> Dephospho-CoA. ATP + Pantetheine 4'-phosphate <=> Diphosphate + Dephospho-CoA (R03035, EC 2.7.7.3). Catalysed by pantetheine-phosphate adenylyltransferase: Chy400_2589.
5. Dephospho-CoA <=> CoA. ATP + Dephospho-CoA <=> ADP + CoA (R00130, EC 2.7.1.24). Catalysed by dephospho-CoA kinase: Chy400_2055.

Reaction sequence 20:
1. GTP <=> (8S)-3',8-Cyclo-7,8-dihydroguanosine 5'-triphosphate. GTP + S-Adenosyl-L-methionine + Reduced acceptor <=> (8S)-3',8-Cyclo-7,8-dihydroguanosine 5'-triphosphate + 5'-Deoxyadenosine + L-Methionine + Acceptor (R09394, EC 4.1.99.22). Catalysed by GTP 3',8-cyclase: Chy400_1291.
2. (8S)-3',8-Cyclo-7,8-dihydroguanosine 5'-triphosphate <=> Precursor Z. (8S)-3',8-Cyclo-7,8-dihydroguanosine 5'-triphosphate + H2O <=> Precursor Z + Diphosphate (R11372, EC 4.6.1.17). Catalysed by cyclic pyranopterin monophosphate synthase: Chy400_0829.
3. Precursor Z <=> Molybdopterin. Precursor Z + 2 Thiocarboxy-[sulfur-carrier protein] <=> Molybdopterin + 2 Sulfur-carrier protein (R09395, EC 2.8.1.12). Catalysed by molybdopterin synthase catalytic subunit: Chy400_2023.
4. Molybdopterin <=> Adenylated molybdopterin. ATP + Molybdopterin <=> Diphosphate + Adenylated molybdopterin (R09726, EC 2.7.7.75). Catalysed by molybdopterin adenylyltransferase: Chy400_0422.
5. Adenylated molybdopterin <=> Molybdoenzyme molybdenum cofactor. Adenylated molybdopterin + Molybdate <=> Molybdoenzyme molybdenum cofactor + AMP + H2O (R09735, EC 2.10.1.1). Catalysed by molybdopterin molybdotransferase: Chy400_2269.

Reaction sequence 21:
1. D-Fructose 6-phosphate <=> D-Mannose 6-phosphate. D-Mannose 6-phosphate <=> D-Fructose 6-phosphate (R00772, EC 5.3.1.8). Catalysed by mannose-6-phosphate isomerase: Chy400_1989.
2. D-Mannose 6-phosphate <=> D-Mannose 1-phosphate (R01818, EC 5.4.2.8). Catalysed by phosphomannomutase: Chy400_0050, Chy400_1648; mannose-1-phosphate guanylyltransferase / phosphomannomutase: Chy400_3205.
3. D-Mannose 1-phosphate <=> GDP-mannose. GTP + D-Mannose 1-phosphate <=> Diphosphate + GDP-mannose (R00885, EC 2.7.7.13). Catalysed by mannose-1-phosphate guanylyltransferase: Chy400_2904; mannose-1-phosphate guanylyltransferase / phosphomannomutase: Chy400_3205.
4. GDP-mannose <=> GDP-4-dehydro-6-deoxy-D-mannose. GDP-mannose <=> GDP-4-dehydro-6-deoxy-D-mannose + H2O (R00888, EC 4.2.1.47). Catalysed by GDPmannose 4,6-dehydratase: Chy400_1225.
5. GDP-4-dehydro-6-deoxy-D-mannose <=> GDP-4-amino-4,6-dideoxy-alpha-D-mannose. GDP-4-amino-4,6-dideoxy-alpha-D-mannose + 2-Oxoglutarate <=> GDP-4-dehydro-6-deoxy-D-mannose + L-Glutamate (R10460, EC 2.6.1.102). Catalysed by perosamine synthetase: Chy400_1032.

Reaction sequence 22:
1. IMP <=> N6-(1,2-Dicarboxyethyl)-AMP. GTP + IMP + L-Aspartate <=> GDP + Orthophosphate + N6-(1,2-Dicarboxyethyl)-AMP (R01135, EC 6.3.4.4). Catalysed by adenylosuccinate synthase: Chy400_2095.
2. N6-(1,2-Dicarboxyethyl)-AMP <=> AMP. N6-(1,2-Dicarboxyethyl)-AMP <=> Fumarate + AMP (R01083, EC 4.3.2.2). Catalysed by adenylosuccinate lyase: Chy400_1277.
3. AMP <=> ADP. ATP + AMP <=> 2 ADP (R00127, EC 2.7.4.3). Catalysed by adenylate kinase: Chy400_2577, Chy400_3202.
4. ADP <=> ATP. ATP + NDP <=> ADP + Nucleoside triphosphate (R00331, EC 2.7.4.6). Catalysed by nucleoside-diphosphate kinase: Chy400_0752.

Reaction sequence 23:
1. Tetrahydrofolate <=> 5,10-Methylenetetrahydrofolate. 5,10-Methylenetetrahydrofolate + Glycine + H2O <=> Tetrahydrofolate + L-Serine (R00945, EC 2.1.2.1). Catalysed by glycine hydroxymethyltransferase: Chy400_2744.
2. 5,10-Methylenetetrahydrofolate <=> 5,10-Methenyltetrahydrofolate. 5,10-Methylenetetrahydrofolate + NADP+ <=> 5,10-Methenyltetrahydrofolate + NADPH (R01220, EC 1.5.1.5). Catalysed by methylenetetrahydrofolate dehydrogenase (NADP+) / methenyltetrahydrofolate cyclohydrolase: Chy400_3541.
3. 5,10-Methenyltetrahydrofolate <=> 10-Formyltetrahydrofolate. 5,10-Methenyltetrahydrofolate + H2O <=> 10-Formyltetrahydrofolate + H+ (R01655, EC 3.5.4.9). Catalysed by methylenetetrahydrofolate dehydrogenase (NADP+) / methenyltetrahydrofolate cyclohydrolase: Chy400_3541; methenyltetrahydrofolate cyclohydrolase: Chy400_3540.
4. 10-Formyltetrahydrofolate <=> Tetrahydrofolate. Tetrahydrofolate + Formate + ATP <=> ADP + Orthophosphate + 10-Formyltetrahydrofolate (R00943, EC 6.3.4.3). Catalysed by formate--tetrahydrofolate ligase: Chy400_2847.

Reaction sequence 24 (genes listed for only part of it):
1. L-Histidine <=> Urocanate. L-Histidine <=> Urocanate + Ammonia (R01168, EC 4.3.1.3). Catalysed by histidine ammonia-lyase: Chy400_1064.
2. Urocanate <=> 4-Imidazolone-5-propanoate. 4-Imidazolone-5-propanoate <=> Urocanate + H2O (R02914, EC 4.2.1.49). Catalysed by urocanate hydratase: Chy400_1066.
3. 4-Imidazolone-5-propanoate <=> N-Formimino-L-glutamate. 4-Imidazolone-5-propanoate + H2O <=> N-Formimino-L-glutamate (R02288, EC 3.5.2.7). Catalysed by imidazolonepropionase: Chy400_1065.
4. N-Formimino-L-glutamate <=> N-Formyl-L-glutamate. Reaction R02286. No gene is listed for this step.
5. N-Formyl-L-glutamate <=> L-Glutamate. Reaction R00525. No gene is listed for this step.
  Alternative to steps 4-5: N-Formimino-L-glutamate <=> L-Glutamate. N-Formimino-L-glutamate + H2O <=> L-Glutamate + Formamide (R02285, EC 3.5.3.8). Catalysed by formiminoglutamase: Chy400_4115.

Reaction sequence 25:
1. Sulfate <=> Adenylyl sulfate. ATP + Sulfate <=> Diphosphate + Adenylyl sulfate (R00529, EC 2.7.7.4). Catalysed by sulfate adenylyltransferase: Chy400_0746, Chy400_2278.
2. Adenylyl sulfate <=> 3'-Phosphoadenylyl sulfate. ATP + Adenylyl sulfate <=> ADP + 3'-Phosphoadenylyl sulfate (R00509, EC 2.7.1.25). Catalysed by adenylylsulfate kinase: Chy400_0748.
3. 3'-Phosphoadenylyl sulfate <=> Sulfite. Thioredoxin + 3'-Phosphoadenylyl sulfate <=> Thioredoxin disulfide + Sulfite + Adenosine 3',5'-bisphosphate (R02021, EC 1.8.4.8). Catalysed by phosphoadenosine phosphosulfate reductase: Chy400_0747.
4. Sulfite <=> Hydrogen sulfide. Hydrogen sulfide + 6 Oxidized ferredoxin + 3 H2O <=> Sulfite + 6 Reduced ferredoxin + 6 H+ (R00859, EC 1.8.7.1). Catalysed by sulfite reductase (ferredoxin): Chy400_0742.

Reaction sequence 26:
1. Glycine + Lipoylprotein <=> [Protein]-S8-aminomethyldihydrolipoyllysine + CO2 (R03425, EC 1.4.4.2). Catalysed by glycine cleavage system P protein (glycine dehydrogenase) subunit 1: Chy400_3769; glycine cleavage system P protein (glycine dehydrogenase) subunit 2: Chy400_3771.
2. [Protein]-S8-aminomethyldihydrolipoyllysine + Tetrahydrofolate <=> Dihydrolipoylprotein + 5,10-Methylenetetrahydrofolate + Ammonia (R04125, EC 2.1.2.10). Catalysed by glycine cleavage system T protein (aminomethyltransferase): Chy400_3767.
3. Dihydrolipoylprotein <=> Lipoylprotein. Dihydrolipoylprotein + NAD+ <=> Lipoylprotein + NADH + H+ (R03815, EC 1.8.1.4). Catalysed by dihydrolipoyl dehydrogenase: Chy400_3076.
4. From the substrate of step 2: Glycine + Tetrahydrofolate <=> Ammonia + 5,10-Methylenetetrahydrofolate. Glycine + Tetrahydrofolate + NAD+ <=> 5,10-Methylenetetrahydrofolate + Ammonia + CO2 + NADH + H+ (R01221, EC 1.4.1.27). Catalysed by glycine cleavage system P protein (glycine dehydrogenase) subunit 1: Chy400_3769; glycine cleavage system P protein (glycine dehydrogenase) subunit 2: Chy400_3771; dihydrolipoyl dehydrogenase: Chy400_3076; glycine cleavage system T protein (aminomethyltransferase): Chy400_3767.

Reaction sequence 27:
1. 3-Methyl-2-oxobutanoic acid + Acetyl-CoA <=> alpha-Isopropylmalate. alpha-Isopropylmalate + CoA <=> Acetyl-CoA + 3-Methyl-2-oxobutanoic acid + H2O (R01213, EC 2.3.3.13). Catalysed by 2-isopropylmalate synthase: Chy400_0178.
2. alpha-Isopropylmalate => (2R,3S)-3-Isopropylmalate. alpha-Isopropylmalate <=> 2-Isopropylmaleate + H2O (R03968, EC 4.2.1.33). Catalysed by 3-isopropylmalate/(R)-2-methylmalate dehydratase large subunit: Chy400_0180; 3-isopropylmalate/(R)-2-methylmalate dehydratase small subunit: Chy400_0181. Then: (2R,3S)-3-Isopropylmalate <=> 2-Isopropylmaleate + H2O (R04001, EC 4.2.1.33). Catalysed by 3-isopropylmalate/(R)-2-methylmalate dehydratase large subunit: Chy400_0180; 3-isopropylmalate/(R)-2-methylmalate dehydratase small subunit: Chy400_0181.
3. (2R,3S)-3-Isopropylmalate <=> 4-Methyl-2-oxopentanoate. (2R,3S)-3-Isopropylmalate + NAD+ <=> (2S)-2-Isopropyl-3-oxosuccinate + NADH + H+ (R04426, EC 1.1.1.85). Catalysed by 3-isopropylmalate dehydrogenase: Chy400_0047. Then: 4-Methyl-2-oxopentanoate + CO2 <=> (2S)-2-Isopropyl-3-oxosuccinate (R01652). Non-enzymatic.

Reaction sequence 28 (genes listed for only part of it):
1. Acetyl-CoA <=> Malonyl-CoA. Reaction R00742 (Chy400_3682, Chy400_1786, Chy400_1787, Chy400_4036, Chy400_1502), as in step 1 of reaction sequence 2.
2. Malonyl-CoA <=> Malonyl-[acyl-carrier protein]. Malonyl-CoA + Acyl-carrier protein <=> CoA + Malonyl-[acyl-carrier protein] (R01626, EC 2.3.1.39). Catalysed by [acyl-carrier-protein] S-malonyltransferase: Chy400_2594.
3. From the substrate of step 1: Acetyl-CoA <=> Acetyl-[acyl-carrier protein]. Reaction R01624. No gene is listed for this step.
4. Acetyl-[acyl-carrier protein] + Malonyl-[acyl-carrier protein] <=> Acetoacetyl-[acp]. Reaction R04355 (Chy400_1221, Chy400_2085), as in step 1 of reaction sequence 1.
  Alternative to steps 3-4: Acetyl-CoA + Malonyl-[acyl-carrier protein] <=> Acetoacetyl-[acp]. Acetyl-CoA + Malonyl-[acyl-carrier protein] <=> Acetoacetyl-[acp] + CoA + CO2 (R10707, EC 2.3.1.180). Catalysed by 3-oxoacyl-[acyl-carrier-protein] synthase III: Chy400_2593.

Reaction sequence 29:
1. Pyruvate + Thiamin diphosphate => 2-(alpha-Hydroxyethyl)thiamine diphosphate. Pyruvate + Thiamin diphosphate <=> 2-(alpha-Hydroxyethyl)thiamine diphosphate + CO2 (R00014, EC 1.2.4.1, 2.2.1.6). Catalysed by pyruvate dehydrogenase E1 component subunit alpha: Chy400_2127; pyruvate dehydrogenase E1 component subunit beta: Chy400_2128; pyruvate dehydrogenase E1 component: Chy400_3037; acetolactate synthase I/II/III large subunit: Chy400_0175.
2. 2-(alpha-Hydroxyethyl)thiamine diphosphate + Enzyme N6-(lipoyl)lysine <=> [Dihydrolipoyllysine-residue acetyltransferase] S-acetyldihydrolipoyllysine + Thiamin diphosphate (R03270, EC 1.2.4.1). Catalysed by pyruvate dehydrogenase E1 component subunit alpha: Chy400_2127; pyruvate dehydrogenase E1 component subunit beta: Chy400_2128; pyruvate dehydrogenase E1 component: Chy400_3037.
3. [Dihydrolipoyllysine-residue acetyltransferase] S-acetyldihydrolipoyllysine => Acetyl-CoA + Enzyme N6-(dihydrolipoyl)lysine. Acetyl-CoA + Enzyme N6-(dihydrolipoyl)lysine <=> CoA + [Dihydrolipoyllysine-residue acetyltransferase] S-acetyldihydrolipoyllysine (R02569, EC 2.3.1.12). Catalysed by pyruvate dehydrogenase E2 component (dihydrolipoyllysine-residue acetyltransferase): Chy400_1455, Chy400_2129.
  Alternative to steps 1-3: Pyruvate <=> Acetyl-CoA. Pyruvate + CoA + NAD+ <=> Acetyl-CoA + CO2 + NADH + H+ (R00209, EC 1.2.1.104). Catalysed by pyruvate dehydrogenase E1 component subunit alpha: Chy400_2127; pyruvate dehydrogenase E1 component subunit beta: Chy400_2128; pyruvate dehydrogenase E1 component: Chy400_3037; dihydrolipoyl dehydrogenase: Chy400_3076; pyruvate dehydrogenase E2 component (dihydrolipoyllysine-residue acetyltransferase): Chy400_1455, Chy400_2129. Alternatively: 2 Reduced ferredoxin + Acetyl-CoA + CO2 + 2 H+ <=> 2 Oxidized ferredoxin + Pyruvate + CoA (R01196, EC 1.2.7.1, 1.2.7.11). Catalysed by 2-oxoglutarate/2-oxoacid ferredoxin oxidoreductase subunit alpha: Chy400_0264, Chy400_1038; 2-oxoglutarate/2-oxoacid ferredoxin oxidoreductase subunit beta: Chy400_0265, Chy400_1039; pyruvate-ferredoxin/flavodoxin oxidoreductase: Chy400_2243. Alternatively: Pyruvate + CoA + Oxidized flavodoxin <=> Acetyl-CoA + CO2 + Reduced flavodoxin (R10866, EC 1.2.8.1). Catalysed by pyruvate-ferredoxin/flavodoxin oxidoreductase: Chy400_2243.
4. Enzyme N6-(dihydrolipoyl)lysine <=> Enzyme N6-(lipoyl)lysine. Reaction R07618 (Chy400_3076), as in step 6 of reaction sequence 3.

Reaction sequence 30:
1. D-Glucose 1-phosphate <=> dTDP-glucose. dTTP + D-Glucose 1-phosphate <=> Diphosphate + dTDP-glucose (R02328, EC 2.7.7.24). Catalysed by glucose-1-phosphate thymidylyltransferase: Chy400_1904, Chy400_2096, Chy400_2122; UDP-N-acetylglucosamine diphosphorylase / glucose-1-phosphate thymidylyltransferase / UDP-N-acetylgalactosamine diphosphorylase / glucosamine-1-phosphate N-acetyltransferase / galactosamine-1-phosphate N-acetyltransferase: Chy400_1946.
2. dTDP-glucose <=> dTDP-4-oxo-6-deoxy-D-glucose. dTDP-glucose <=> dTDP-4-oxo-6-deoxy-D-glucose + H2O (R06513, EC 4.2.1.46). Catalysed by dTDP-glucose 4,6-dehydratase: Chy400_1333, Chy400_2490.
3. dTDP-4-oxo-6-deoxy-D-glucose <=> dTDP-4-dehydro-beta-L-rhamnose (R06514, EC 5.1.3.13). Catalysed by dTDP-4-dehydrorhamnose 3,5-epimerase: Chy400_1330.
4. dTDP-4-dehydro-beta-L-rhamnose <=> dTDP-L-rhamnose. dTDP-L-rhamnose + NADP+ <=> dTDP-4-dehydro-beta-L-rhamnose + NADPH + H+ (R02777, EC 1.1.1.133). Catalysed by dTDP-4-dehydrorhamnose reductase: Chy400_0435, Chy400_1219.

Name of this pathway: Metabolic pathways - Chloroflexus aurantiacus Y-400-fl
KEGG pathway chl01100
